One subsystem of AGORA2 Obesumbacterium proteus ATCC 12841, a genome-scale metabolic model of Obesumbacterium proteus ATCC 12841, version 2.01: 17 reactions and 11 genes.
Reactions are grouped by the subsystem they have in other AGORA2 strains.

1. Amylomaltase (maltotriose), EC 2.4.1.25
   Maltose + maltotriose => D-glucose + Maltotetraose  (cytoplasm)
   Genes: M993_RS06135

2. beta-glucosidase (methyl-alpha-D-glucoside), EC 3.2.1.21
   H2O + alpha-Methyl-D-glucoside <=> D-glucose + methanol  (cytoplasm)
   Genes: M993_RS04595

3. beta-glucosidase, EC 3.2.1.21
   H2O + beta-Methylglucoside <=> D-glucose + methanol  (cytoplasm)
   Genes: M993_RS04595

4. Amylomaltase (maltotetraose), EC 2.4.1.25
   Maltose + Maltotetraose => D-glucose + maltopentaose  (cytoplasm)
   Genes: M993_RS06135

5. Amylomaltase (maltopentaose), EC 2.4.1.25
   Maltose + maltopentaose => D-glucose + Maltohexaose  (cytoplasm)
   Genes: M993_RS06135

6. Amylomaltase (maltohexaose), EC 2.4.1.25
   Maltose + Maltohexaose => D-glucose + maltoheptaose  (cytoplasm)
   Genes: M993_RS06135

7. Maltodextrin phosphorylase (maltoheptaose), EC 2.4.1.1
   maltoheptaose + phosphate <=> D-Glucose 1-phosphate + Maltohexaose  (cytoplasm)
   Genes: M993_RS06130

8. Maltodextrin phosphorylase (maltopentaose), EC 2.4.1.1
   maltopentaose + phosphate <=> D-Glucose 1-phosphate + Maltotetraose  (cytoplasm)
   Genes: M993_RS06130

9. Maltodextrin phosphorylase (maltohexaose), EC 2.4.1.1
   Maltohexaose + phosphate <=> D-Glucose 1-phosphate + maltopentaose  (cytoplasm)
   Genes: M993_RS06130

10. 1,4-beta-D-Glucan glucohydrolase, EC 3.2.1.21
   cellobiose + H2O => 2 D-glucose  (cytoplasm)
   Genes: M993_RS04595

11. glycogen synthase (ADPGlc), EC 2.4.1.21
   ADP alpha-D-glucoside(2-) => ADP + Glycogen + H+  (cytoplasm)
   Genes: M993_RS06155

12. glycogen phosphorylase
   Glycogen + phosphate => D-Glucose 1-phosphate  (cytoplasm)
   Genes: M993_RS06130 or M993_RS06160

13. Alpha-Glucosidase, EC 3.2.1.20
   H2O + Maltose => 2 D-glucose  (cytoplasm)
   Genes: M993_RS15970 or M993_RS02420

14. maltose-6-phosphate hydrolase, EC 3.2.1.122
   H2O + Maltose 6-phosphate => D-Glucose 6-phosphate + D-glucose  (cytoplasm)
   Genes: M993_RS02655

15. maltose O-acetyltransferase, EC 2.3.1.79
   Acetyl-CoA + Maltose <=> Acetyl-maltose + CoA  (cytoplasm)
   Genes: M993_RS20855

16. trehalose-6-phosphate hydrolase, EC 3.2.1.93
   H2O + alpha,alpha-Trehalose 6-phosphate => D-Glucose 6-phosphate + D-glucose  (cytoplasm)
   Genes: M993_RS05025

17. UDPglucose Pyrophosphohydrolase, EC 3.6.1.45, 3.6.1.8, 3.6.1.9
   H2O + UDPglucose => D-Glucose 1-phosphate + 2 H+ + UMP  (cytoplasm)
   Genes: M993_RS20190

Genes: M993_RS06135, M993_RS04595, M993_RS06130, M993_RS06160, M993_RS06155, M993_RS15970, M993_RS02420, M993_RS02655, M993_RS20855, M993_RS05025, M993_RS20190

Subsystem: Starch and sucrose metabolism